One subsystem of 140 (SBRG/bigg_models), a genome-scale metabolic model of an organism or community that the file does not name: 41 reactions and 40 genes.

reaction | equation | compartment | EC | gene rule | PMID
Acetylornithine deacetylase | N2-Acetyl-L-ornithine + H2O => Ornithine + Acetate | cytosol | 3.5.1.14, 3.5.1.16 | ECO26_5074 | -
Ornithine carbamoyltransferase | Ornithine + Carbamoyl phosphate <=> L-Citrulline + H+ + Phosphate | cytosol | 2.1.3.3 | ECO26_5423 or ECO26_5423 | -
Argininosuccinate synthase | L-Citrulline + L-Aspartate + ATP => Diphosphate + AMP + N(omega)-(L-Arginino)succinate + H+ | cytosol | 6.3.4.5 | ECO26_4277 | -
Argininosuccinate lyase | N(omega)-(L-Arginino)succinate <=> L-Arginine + Fumarate | cytosol | 4.3.2.1 | ECO26_5077 | -
Arginine decarboxylase | H+ + L-Arginine => Agmatine + CO2 | cytosol | 4.1.1.19 | ECO26_5229 | -
Agmatinase | H2O + Agmatine => Putrescine + Urea | cytosol | 3.5.3.11 | ECO26_4035 | -
Putrescine Transaminase | 2-Oxoglutarate + Putrescine => L-Glutamate + 4-Aminobutanal | cytosol | 2.6.1.29, 2.6.1.82 | ECO26_4174 | -
Aminobutyraldehyde dehydrogenase | 4-Aminobutanal + NAD+ + H2O => NADH + 4-Aminobutanoate + 2 H+ | cytosol | 1.2.1.-, 1.2.1.19, 1.2.1.3 | ECO26_2043 | -
4-aminobutyrate transaminase | 2-Oxoglutarate + 4-Aminobutanoate => L-Glutamate + Succinic semialdehyde | cytosol | 2.6.1.19 | ECO26_3731 or ECO26_1869 | -
N-acetylglutamate synthase | Acetyl-CoA + L-Glutamate => N-Acetyl-L-glutamate + H+ + CoA | cytosol | 2.3.1.1 | ECO26_3890 | -
Acetylglutamate kinase | N-Acetyl-L-glutamate + ATP => ADP + N-Acetyl-L-glutamyl 5-phosphate | cytosol | 2.7.2.8 | ECO26_5076 | -
N-acetyl-g-glutamyl-phosphate reductase | NADP+ + N-Acetyl-L-glutamate 5-semialdehyde + Phosphate <=> H+ + NADPH + N-Acetyl-L-glutamyl 5-phosphate | cytosol | 1.2.1.38 | ECO26_5075 | -
Acetylornithine transaminase | 2-Oxoglutarate + N2-Acetyl-L-ornithine <=> N-Acetyl-L-glutamate 5-semialdehyde + L-Glutamate | cytosol | 2.6.1.11 | ECO26_2523 or ECO26_4448 | -
N-acetylornithine deacetylase | N-Acetyl-L-glutamate 5-semialdehyde + H2O => Acetate + L-Glutamate 5-semialdehyde | cytosol | - | ECO26_5074 | -
L-glutamate 5-semialdehyde dehydratase (spontaneous) | L-Glutamate 5-semialdehyde => H2O + H+ + 1-Pyrroline-5-carboxylate | cytosol | - | none (spontaneous) | -
1-pyrroline-5-carboxylate dehydrogenase | 1-Pyrroline-5-carboxylate + NAD+ + 2 H2O => NADH + L-Glutamate + H+ | cytosol | 1.2.1.88, 1.5.1.12 | ECO26_1252 | -
Glutamate 5-kinase | ATP + L-Glutamate => ADP + L-Glutamate 5-phosphate | cytosol | 2.7.2.11 | ECO26_0298 | -
Glutamate-5-semialdehyde dehydrogenase | L-Glutamate 5-phosphate + H+ + NADPH => NADP+ + L-Glutamate 5-semialdehyde + Phosphate | cytosol | 1.2.1.41 | ECO26_0299 | -
2-keto-4-methylthiobutyrate transamination | 2-keto-4-methylthiobutyrate + L-Glutamate => L-Methionine + 2-Oxoglutarate | cytosol | 2.6.1.5, 2.6.1.57 | ECO26_5170 | -
Succinylornithine transaminase | N2-Succinyl-L-ornithine + 2-Oxoglutarate => L-Glutamate + N2-Succinyl-L-glutamate 5-semialdehyde | cytosol | 2.6.1.81 | ECO26_2523 | -
Succinylglutamic semialdehyde dehydrogenase | NAD+ + N2-Succinyl-L-glutamate 5-semialdehyde + H2O => NADH + N2-Succinyl-L-glutamate + 2 H+ | cytosol | 1.2.1.71 | ECO26_2521 | -
Succinylglutamate desuccinylase | H2O + N2-Succinyl-L-glutamate => L-Glutamate + Succinate | cytosol | 3.5.1.96 | ECO26_2519 | -
Pyrroline-5-carboxylate reductase | 1-Pyrroline-5-carboxylate + NADPH + 2 H+ => L-Proline + NADP+ | cytosol | 1.5.1.2 | ECO26_0419 | -
Proline dehydrogenase | L-Proline + FAD => 1-Pyrroline-5-carboxylate + FADH2 + H+ | cytosol | 1.5.-.-, 1.5.99.8 | ECO26_1252 | -
Gamma-hydroxybutyrate dehydrogenase (NADH) | Succinic semialdehyde + NADH + H+ <=> gamma-hydroxybutyrate + NAD+ | cytosol | 1.1.1.61 | ECO26_4708 | -
Succinate-semialdehyde dehydrogenase (NAD) | H2O + NAD+ + Succinic semialdehyde => NADH + Succinate + 2 H+ | cytosol | 1.2.1.16, 1.2.1.24 | ECO26_2126 | -
Succinate-semialdehyde dehydrogenase (NADP) | Succinic semialdehyde + NADP+ + H2O => Succinate + NADPH + 2 H+ | cytosol | 1.2.1.16, 1.2.1.79 | ECO26_3730 or ECO26_2126 | -
Spermidine synthase | Putrescine + S-Adenosylmethioninamine => Spermidine + 5-Methylthioadenosine + H+ | cytosol | 2.5.1.16 | ECO26_0123 | -
Methylthioadenosine nucleosidase | H2O + 5-Methylthioadenosine => 5-Methylthio-D-ribose + Adenine | cytosol | 3.2.2.16, 3.2.2.9 | ECO26_0162 | -
Glutathionylspermidine synthetase | Reduced glutathione + ATP + Spermidine => Glutathionylspermidine + Phosphate + ADP + H+ | cytosol | 6.3.1.8, 6.3.1.9 | ECO26_4096 | -
Glutathionylspermidine amidase | H2O + Glutathionylspermidine => Reduced glutathione + Spermidine | cytosol | 3.5.1.-, 3.5.1.78 | ECO26_4096 | -
Spermidine acetyltransferase | Acetyl-CoA + Spermidine => N1-Acetylspermidine + H+ + CoA | cytosol | 2.3.1.57 | ECO26_2286 | -
Spermidine acetyltransferase (N8) | Acetyl-CoA + Spermidine => CoA + H+ + N8-Acetylspermidine | cytosol | 2.3.1.57, 2.6.1.29 | ECO26_2286 | -
Arginine succinyltransferase | L-Arginine + Succinyl-CoA => CoA + N2-Succinyl-L-arginine + H+ | cytosol | 2.3.1.109 | ECO26_2522 | -
Succinylarginine dihydrolase | 2 H2O + N2-Succinyl-L-arginine + 2 H+ => 2 Ammonium + CO2 + N2-Succinyl-L-ornithine | cytosol | 3.5.3.23 | ECO26_2520 | -
Ornithine Decarboxylase | Ornithine + H+ => CO2 + Putrescine | cytosol | 4.1.1.17 | ECO26_4067 | -
Adenosylmethionine decarboxylase | S-Adenosyl-L-methionine + H+ => S-Adenosylmethioninamine + CO2 | cytosol | 4.1.1.50 | ECO26_0122 | -
Aminopropylcadaverine synthase | 1,5-Diaminopentane + S-Adenosylmethioninamine => H+ + 5-Methylthioadenosine + N-3-aminopropyl-1,5-diaminopentane | cytosol | 2.5.1, 2.5.1.16 | ECO26_0123 | -
Aminopeptidase (pro-gly) | H2O + L-Prolinylglycine => L-Proline + Glycine | cytosol | - | ECO26_5430 or ECO26_0293 or ECO26_3570 or ECO26_1059 | -
Arginine decarboxylase | L-Arginine + H+ => CO2 + Agmatine | periplasm | 4.1.1.19 | ECO26_4037 | -
Carbamoyl-phosphate synthase (glutamine-hydrolysing) | L-Glutamine + H2O + Bicarbonate + 2 ATP => L-Glutamate + 2 ADP + Carbamoyl phosphate + Phosphate + 2 H+ | cytosol | 6.3.5.5 | ECO26_0032 and ECO26_0033 | -

Genes: ECO26_3731, ECO26_1869, ECO26_2043, ECO26_5076, ECO26_3890, ECO26_5074, ECO26_2523, ECO26_4448, ECO26_0122, ECO26_4035, ECO26_5075, ECO26_5430, ECO26_0293, ECO26_3570, ECO26_1059, ECO26_0123, ECO26_5229, ECO26_4037, ECO26_5077, ECO26_4277, ECO26_2522, ECO26_0032, ECO26_0033, ECO26_0299, ECO26_4708, ECO26_0298, ECO26_4096, ECO26_0162, ECO26_5423, ECO26_4067, ECO26_1252, ECO26_0419, ECO26_4174, ECO26_2520, ECO26_2519, ECO26_2521, ECO26_2286, ECO26_2126, ECO26_3730, ECO26_5170

Subsystem: Arginine and Proline Metabolism